AGORA2 Bacteroides vulgatus ERR2230091: Exchange/demand reaction
Organism: Bacteroides vulgatus ERR2230091
157 reactions and 108 genes.

1. Demand for ATP, Cytosolic (DM_atp_c_)
   ATP + H2O -> ADP + H+ + phosphate  (cytosol)

2. DNA replication (dreplication)
   -> DNA replication  (cytosol)
   Genes: (ERR2230091.contigs.RAST.CDS.3394 or ERR2230091.contigs.RAST.CDS.2277 or ERR2230091.contigs.RAST.CDS.4390 or ERR2230091.contigs.RAST.CDS.3340 or ERR2230091.contigs.RAST.CDS.4238 or ERR2230091.contigs.RAST.CDS.2032 or ERR2230091.contigs.RAST.CDS.1288 or ERR2230091.contigs.RAST.CDS.2279 or ERR2230091.contigs.RAST.CDS.1551 or ERR2230091.contigs.RAST.CDS.1877) and unknown gene and ERR2230091.contigs.RAST.CDS.2926 and unknown genes and ERR2230091.contigs.RAST.CDS.171 and ERR2230091.contigs.RAST.CDS.1740 and ERR2230091.contigs.RAST.CDS.4464 and ERR2230091.contigs.RAST.CDS.2627 and ERR2230091.contigs.RAST.CDS.359 and ERR2230091.contigs.RAST.CDS.1779 and ERR2230091.contigs.RAST.CDS.1772 and ERR2230091.contigs.RAST.CDS.2800 and unknown genes and ERR2230091.contigs.RAST.CDS.2742 and unknown gene and ERR2230091.contigs.RAST.CDS.3011 and unknown gene and ERR2230091.contigs.RAST.CDS.4450 and ERR2230091.contigs.RAST.CDS.1766 and (ERR2230091.contigs.RAST.CDS.612 or ERR2230091.contigs.RAST.CDS.3893 or ERR2230091.contigs.RAST.CDS.4522 or ERR2230091.contigs.RAST.CDS.2066) and ERR2230091.contigs.RAST.CDS.387

3. Protein biosynthesis (pbiosynthesis)
   -> Protein biosynthesis  (cytosol)
   Genes: ERR2230091.contigs.RAST.CDS.2591 and ERR2230091.contigs.RAST.CDS.2615 and ERR2230091.contigs.RAST.CDS.3886 and ERR2230091.contigs.RAST.CDS.3935 and ERR2230091.contigs.RAST.CDS.2416 and ERR2230091.contigs.RAST.CDS.2607 and ERR2230091.contigs.RAST.CDS.2584 and ERR2230091.contigs.RAST.CDS.2579 and ERR2230091.contigs.RAST.CDS.2738 and ERR2230091.contigs.RAST.CDS.2595 and ERR2230091.contigs.RAST.CDS.2570 and ERR2230091.contigs.RAST.CDS.2139 and ERR2230091.contigs.RAST.CDS.1312 and ERR2230091.contigs.RAST.CDS.2435 and ERR2230091.contigs.RAST.CDS.1869 and ERR2230091.contigs.RAST.CDS.2593 and ERR2230091.contigs.RAST.CDS.2586 and unknown gene and ERR2230091.contigs.RAST.CDS.4722 and ERR2230091.contigs.RAST.CDS.2860 and ERR2230091.contigs.RAST.CDS.3149 and ERR2230091.contigs.RAST.CDS.2596 and ERR2230091.contigs.RAST.CDS.2587 and ERR2230091.contigs.RAST.CDS.2592 and ERR2230091.contigs.RAST.CDS.2597 and ERR2230091.contigs.RAST.CDS.3005 and ERR2230091.contigs.RAST.CDS.435 and ERR2230091.contigs.RAST.CDS.2928 and ERR2230091.contigs.RAST.CDS.4945 and ERR2230091.contigs.RAST.CDS.2582 and unknown gene and ERR2230091.contigs.RAST.CDS.3666 and ERR2230091.contigs.RAST.CDS.2590 and ERR2230091.contigs.RAST.CDS.3588 and ERR2230091.contigs.RAST.CDS.2608 and ERR2230091.contigs.RAST.CDS.2145 and unknown gene and ERR2230091.contigs.RAST.CDS.2572 and ERR2230091.contigs.RAST.CDS.3934 and ERR2230091.contigs.RAST.CDS.2598 and ERR2230091.contigs.RAST.CDS.2599 and ERR2230091.contigs.RAST.CDS.2602 and ERR2230091.contigs.RAST.CDS.2703 and ERR2230091.contigs.RAST.CDS.2589 and ERR2230091.contigs.RAST.CDS.4760 and ERR2230091.contigs.RAST.CDS.1282 and ERR2230091.contigs.RAST.CDS.2402 and ERR2230091.contigs.RAST.CDS.3747 and ERR2230091.contigs.RAST.CDS.4723 and ERR2230091.contigs.RAST.CDS.2581 and unknown gene and ERR2230091.contigs.RAST.CDS.2859 and ERR2230091.contigs.RAST.CDS.2588 and ERR2230091.contigs.RAST.CDS.2138 and unknown genes and ERR2230091.contigs.RAST.CDS.2583 and ERR2230091.contigs.RAST.CDS.2101 and ERR2230091.contigs.RAST.CDS.4349 and ERR2230091.contigs.RAST.CDS.4721 and ERR2230091.contigs.RAST.CDS.2574 and ERR2230091.contigs.RAST.CDS.2594 and ERR2230091.contigs.RAST.CDS.2580 and ERR2230091.contigs.RAST.CDS.742 and ERR2230091.contigs.RAST.CDS.1482 and ERR2230091.contigs.RAST.CDS.2856 and ERR2230091.contigs.RAST.CDS.1372 and ERR2230091.contigs.RAST.CDS.1097 and ERR2230091.contigs.RAST.CDS.334 and ERR2230091.contigs.RAST.CDS.2575 and ERR2230091.contigs.RAST.CDS.2601 and ERR2230091.contigs.RAST.CDS.1096 and ERR2230091.contigs.RAST.CDS.2585 and ERR2230091.contigs.RAST.CDS.2606 and ERR2230091.contigs.RAST.CDS.2573 and ERR2230091.contigs.RAST.CDS.2140 and ERR2230091.contigs.RAST.CDS.3932

4. RNA transcription (rtranscription)
   -> RNA transcription  (cytosol)
   Genes: ERR2230091.contigs.RAST.CDS.1773 and ERR2230091.contigs.RAST.CDS.2115 and unknown gene and ERR2230091.contigs.RAST.CDS.432 and ERR2230091.contigs.RAST.CDS.2604 and ERR2230091.contigs.RAST.CDS.3630 and ERR2230091.contigs.RAST.CDS.2571 and ERR2230091.contigs.RAST.CDS.4920 and ERR2230091.contigs.RAST.CDS.1716 and unknown genes and ERR2230091.contigs.RAST.CDS.2605

Boundary reactions, cytosol, leaves the system: 4-Hydroxy-benzyl alcohol; 5-deoxyribose; 5-Methylthio-D-ribose.

Boundary reactions, cytosol, both ways: 4,5-dihydroxy-2,3-pentanedione; Produced biomass.

Boundary reactions, extracellular space, both ways: (S)-propane-1,2-diol; meso-2,6-Diaminoheptanedioate; 2-Oxobutanoate; 4-Aminobutanoate; 7-Dehydrochenodeoxycholate; 3alpha,12alpha-Dihydroxy-7-oxo-5beta-cholanate; chenodeoxycholate; protein-linked serine or threonine residue (O-glycosylation site); T antigen (core 1); Tn antigen; Tyr-194 of apo-glycogenin protein (primer for glycogen synthesis); Acetate; N-acetyl-D-galactosamine; N-acetyl-D-glucosamine; N-acetylneuraminate; Adenine; Adenosine; Adenosylcobalamin; L-alanine; L-alanyl-L-aspartate; L-alanyl-L-glutamine; L-alanyl-L-glutamate; L-alanylglycine; L-alanyl-L-histidine; L-alanyl-L-leucine; L-alanyl-L-threonine; Amylopectin, 900 repeat units; amylose (n=300 repeat units, alpha-1,4-glc); L-arabinose; Arabinoxylan; Arabinotriose; Arsenobetaine; L-asparagine; benzoate; Benzamide; calcium(2+); Cob(I)alamin; Cob(II)alamin; Cadmium; L-cysteinylglycine; Cholate; Chloride; Carbon dioxide; Co2+; Core 2; Core 3; Core 4; Core 5; Core 6; Core 7; Core 8; chromate; crotonobetaine; Cu2+; L-cysteine; deoxycholic acid; Dextrin; disialyl-T antigen; F1alpha; Fe2+; Fe3+; Formate; D-Fructose; Fumarate; D-Galactose; galactitol; D-Galacturonate; D-Glucosamine; gamma-butyrobetaine; glycolaldehyde; D-glucose; D-glucuronate; L-glutamate; Glycine; Glycyl-L-asparagine; Glycyl-L-aspartate; glycine betaine; Gly-Cys; Glycyl-L-glutamine; Glycyl-L-glutamate; glycogen, structure 2 (glycogenin-1,6-{7[1,4-Glc], 4[1,4-Glc]}); glycogen, structure 4 (glycogenin-1,6-{2[1,4-Glc], [1,4-Glc]}); glycogen, structure 5 (glycogenin-2[1,4-Glc]); Glycylleucine; Glycyl-L-methionine; Glycylphenylalanine; Glycylproline; Glycyl-L-tyrosine; GlcNAc-alpha-1,4-Core 1; GlcNAc-alpha-1,4-Core 2; proton; Hydrogen; Water; Hydrogen sulfide; Hg2+; Chicory inulin; Isobutyrate, 2-Methylpropanoate; Isocaproate; Isovalerate, 3-Methylbutanoate; potassium; Kestose (2 fru, 1 glc inulin-type fructo-oligosaccharide); Kestopentaose (4 fru, 1 glc inulin-type fructo-oligosaccharide); Kestotetraose (3 fru, 1 glc inulin-type fructo-oligosaccharide); D-lactate; L-lactate; Lactose; L-leucine; Maltose; maltotriose; D-Mannose; mannotriose (beta-1,4); Melibiose; L-methionine; L-methionyl-L-alanine; magnesium; Mn2+; Menaquinone 7; Menaquinone 8; Sodium; Ammonium; O2; Lead; Protoheme; hydrogenphosphate; Propionate; Diphosphate; L-proline; Putrescine; Pyruvate; Raffinose; Riboflavin; L-Rhamnose; sialyl-T antigen; sialyl-Tn antigen; L-serine; sulfate; Spermidine; Stachyose; Succinate; Sucrose; tetradecanoate (n-C14:0); Urea; L-valine; Xanthine; xanthosine; aldehydo-D-xylose; Xylooligosaccharide, xylotetraose; Zinc.

Genes: ERR2230091.contigs.RAST.CDS.3394, ERR2230091.contigs.RAST.CDS.2277, ERR2230091.contigs.RAST.CDS.4390, ERR2230091.contigs.RAST.CDS.3340, ERR2230091.contigs.RAST.CDS.4238, ERR2230091.contigs.RAST.CDS.2032, ERR2230091.contigs.RAST.CDS.1288, ERR2230091.contigs.RAST.CDS.2279, ERR2230091.contigs.RAST.CDS.1551, ERR2230091.contigs.RAST.CDS.1877, ERR2230091.contigs.RAST.CDS.2926, ERR2230091.contigs.RAST.CDS.171, ERR2230091.contigs.RAST.CDS.1740, ERR2230091.contigs.RAST.CDS.4464, ERR2230091.contigs.RAST.CDS.2627, ERR2230091.contigs.RAST.CDS.359, ERR2230091.contigs.RAST.CDS.1779, ERR2230091.contigs.RAST.CDS.1772, ERR2230091.contigs.RAST.CDS.2800, ERR2230091.contigs.RAST.CDS.2742, ERR2230091.contigs.RAST.CDS.3011, ERR2230091.contigs.RAST.CDS.4450, ERR2230091.contigs.RAST.CDS.1766, ERR2230091.contigs.RAST.CDS.612, ERR2230091.contigs.RAST.CDS.3893, ERR2230091.contigs.RAST.CDS.4522, ERR2230091.contigs.RAST.CDS.2066, ERR2230091.contigs.RAST.CDS.387, ERR2230091.contigs.RAST.CDS.2591, ERR2230091.contigs.RAST.CDS.2615, ERR2230091.contigs.RAST.CDS.3886, ERR2230091.contigs.RAST.CDS.3935, ERR2230091.contigs.RAST.CDS.2416, ERR2230091.contigs.RAST.CDS.2607, ERR2230091.contigs.RAST.CDS.2584, ERR2230091.contigs.RAST.CDS.2579, ERR2230091.contigs.RAST.CDS.2738, ERR2230091.contigs.RAST.CDS.2595, ERR2230091.contigs.RAST.CDS.2570, ERR2230091.contigs.RAST.CDS.2139, ERR2230091.contigs.RAST.CDS.1312, ERR2230091.contigs.RAST.CDS.2435, ERR2230091.contigs.RAST.CDS.1869, ERR2230091.contigs.RAST.CDS.2593, ERR2230091.contigs.RAST.CDS.2586, ERR2230091.contigs.RAST.CDS.4722, ERR2230091.contigs.RAST.CDS.2860, ERR2230091.contigs.RAST.CDS.3149, ERR2230091.contigs.RAST.CDS.2596, ERR2230091.contigs.RAST.CDS.2587, ERR2230091.contigs.RAST.CDS.2592, ERR2230091.contigs.RAST.CDS.2597, ERR2230091.contigs.RAST.CDS.3005, ERR2230091.contigs.RAST.CDS.435, ERR2230091.contigs.RAST.CDS.2928, ERR2230091.contigs.RAST.CDS.4945, ERR2230091.contigs.RAST.CDS.2582, ERR2230091.contigs.RAST.CDS.3666, ERR2230091.contigs.RAST.CDS.2590, ERR2230091.contigs.RAST.CDS.3588, ERR2230091.contigs.RAST.CDS.2608, ERR2230091.contigs.RAST.CDS.2145, ERR2230091.contigs.RAST.CDS.2572, ERR2230091.contigs.RAST.CDS.3934, ERR2230091.contigs.RAST.CDS.2598, ERR2230091.contigs.RAST.CDS.2599, ERR2230091.contigs.RAST.CDS.2602, ERR2230091.contigs.RAST.CDS.2703, ERR2230091.contigs.RAST.CDS.2589, ERR2230091.contigs.RAST.CDS.4760, ERR2230091.contigs.RAST.CDS.1282, ERR2230091.contigs.RAST.CDS.2402, ERR2230091.contigs.RAST.CDS.3747, ERR2230091.contigs.RAST.CDS.4723, ERR2230091.contigs.RAST.CDS.2581, ERR2230091.contigs.RAST.CDS.2859, ERR2230091.contigs.RAST.CDS.2588, ERR2230091.contigs.RAST.CDS.2138, ERR2230091.contigs.RAST.CDS.2583, ERR2230091.contigs.RAST.CDS.2101, ERR2230091.contigs.RAST.CDS.4349, ERR2230091.contigs.RAST.CDS.4721, ERR2230091.contigs.RAST.CDS.2574, ERR2230091.contigs.RAST.CDS.2594, ERR2230091.contigs.RAST.CDS.2580, ERR2230091.contigs.RAST.CDS.742, ERR2230091.contigs.RAST.CDS.1482, ERR2230091.contigs.RAST.CDS.2856, ERR2230091.contigs.RAST.CDS.1372, ERR2230091.contigs.RAST.CDS.1097, ERR2230091.contigs.RAST.CDS.334, ERR2230091.contigs.RAST.CDS.2575, ERR2230091.contigs.RAST.CDS.2601, ERR2230091.contigs.RAST.CDS.1096, ERR2230091.contigs.RAST.CDS.2585, ERR2230091.contigs.RAST.CDS.2606, ERR2230091.contigs.RAST.CDS.2573, ERR2230091.contigs.RAST.CDS.2140, ERR2230091.contigs.RAST.CDS.3932, ERR2230091.contigs.RAST.CDS.1773, ERR2230091.contigs.RAST.CDS.2115, ERR2230091.contigs.RAST.CDS.432, ERR2230091.contigs.RAST.CDS.2604, ERR2230091.contigs.RAST.CDS.3630, ERR2230091.contigs.RAST.CDS.2571, ERR2230091.contigs.RAST.CDS.4920, ERR2230091.contigs.RAST.CDS.1716, ERR2230091.contigs.RAST.CDS.2605